Fatty Acid Degradation in an organism or community that the file does not name
Subsystem of PS_utrecht_gapfilled_RCH2-xylose (NJPBioInfoProjects/bf768_final_project_psimiae_database), a genome-scale metabolic model of an organism or community that the file does not name. It holds 12 reactions and 40 genes.
The model file names no subsystems; reactions are grouped by the subsystem or pathway that their identifiers have in BiGG, VMH, KEGG or MetaCyc, so a group may be only a fragment of its pathway.

1. Acetyl-CoA:acetyl-CoA C-acetyltransferase, EC 2.3.1.9
   2 Acetyl-CoA -> CoA + Acetoacetyl-CoA  (cytosol)
   Genes: (PS417_19210 and PS417_03145 and PS417_21220 and PS417_13855 and PS417_10515 and PS417_15175) or PS417_07580
   Rhea 21039; KEGG R00238; MetaNetX MNXR95194

2. (S)-3-Hydroxybutanoyl-CoA:NAD+ oxidoreductase, EC 1.1.1.211, 1.1.1.35
   Acetoacetyl-CoA + H+ + NADH -> NAD + (S)-3-Hydroxybutyryl-CoA  (cytosol)
   Rhea 30802; KEGG R01975; MetaNetX MNXR100541

3. (S)-3-Hydroxybutanoyl-CoA hydro-lyase, EC 4.2.1.-, 4.2.1.17, 4.2.1.55
   (S)-3-Hydroxybutyryl-CoA -> H2O + Crotonyl-CoA  (cytosol)
   Genes: PS417_11445 and PS417_12870 and PS417_21195 and PS417_10680 and PS417_07030 and PS417_22625 and PS417_19590 and PS417_13845 and PS417_08535
   Rhea 26561; KEGG R03026; MetaNetX MNXR97883

4. Butanoyl-CoA:oxygen 2-oxidoreductase, EC 1.3.3.6, 1.3.8.1, 1.3.99.-, 1.3.99.3, 1.3.99.2
   Crotonyl-CoA + FADH2 -> FAD + H+ + Butyryl-CoA  (cytosol)
   Genes: PS417_24590 and PS417_16990 and PS417_01080 and PS417_00580 and PS417_25975 and PS417_04135 and PS417_14420 and PS417_09185 and PS417_25965 and PS417_25960 and PS417_17925 and PS417_14930 and PS417_18905 and PS417_14510 and PS417_13850 and PS417_02170 and PS417_15190 and PS417_16815 and PS417_16810 and PS417_19585 and PS417_20795 and PS417_16045 and PS417_13840 and PS417_10685
   Rhea 24007, 24006; KEGG R01175; MetaNetX MNXR95302

5. Lauroyl-CoA:(acceptor) 2,3-oxidoreductase, EC 1.3.3.6, 1.3.99.-, 1.3.99.3, 1.3.99.13
   FAD + H+ + Lauroyl-CoA <-> FADH2 + (2E)-Dodecenoyl-CoA  (cytosol)
   Genes: PS417_24590 and PS417_10685 and PS417_16990 and PS417_01080 and PS417_00580 and PS417_25975 and PS417_04135 and PS417_14420 and PS417_09185 and PS417_25965 and PS417_25960 and PS417_17925 and PS417_14930 and PS417_18905 and PS417_14510 and PS417_13850 and PS417_02170 and PS417_15190 and PS417_16815 and PS417_16810 and PS417_20795 and PS417_16045 and PS417_13840 and PS417_19585
   Rhea 31042; KEGG R03857; MetaNetX MNXR95299

6. Decanoyl-CoA:(acceptor) 2,3-oxidoreductase, EC 1.3.3.6, 1.3.99.-, 1.3.99.3, 1.3.99.13
   FAD + H+ + Decanoyl-CoA <-> FADH2 + (2E)-Decenoyl-CoA  (cytosol)
   Genes: PS417_24590 and PS417_16990 and PS417_01080 and PS417_00580 and PS417_25975 and PS417_04135 and PS417_14420 and PS417_09185 and PS417_25965 and PS417_25960 and PS417_17925 and PS417_14930 and PS417_18905 and PS417_14510 and PS417_13850 and PS417_02170 and PS417_15190 and PS417_16815 and PS417_16810 and PS417_19585 and PS417_20795 and PS417_16045 and PS417_13840 and PS417_10685
   Rhea 28357; KEGG R04754; MetaNetX MNXR109095

7. Glutaryl-CoA:(acceptor) 2,3-oxidoreductase (decarboxylating), EC 1.3.99.7
   FAD + H+ + Glutaryl-CoA -> CO2 + Crotonyl-CoA + FADH2  (cytosol)
   Genes: PS417_24590 and PS417_16990 and PS417_01080 and PS417_00580 and PS417_25975 and PS417_04135 and PS417_14420 and PS417_09185 and PS417_25965 and PS417_25960 and PS417_17925 and PS417_14930 and PS417_18905 and PS417_14510 and PS417_13850 and PS417_02170 and PS417_15190 and PS417_16815 and PS417_16810 and PS417_19585 and PS417_20795 and PS417_16045 and PS417_13840 and PS417_10685
   Rhea 30850, 13392; KEGG R02487; MetaNetX MNXR100293

8. Tetradecanoyl-CoA:(acceptor) 2,3-oxidoreductase, EC 1.3.3.6, 1.3.99.-, 1.3.99.3, 1.3.99.13
   FAD + H+ + Myristoyl-CoA <-> FADH2 + (2E)-Tetradecenoyl-CoA  (cytosol)
   Genes: PS417_24590 and PS417_16990 and PS417_01080 and PS417_00580 and PS417_25975 and PS417_04135 and PS417_14420 and PS417_09185 and PS417_25965 and PS417_25960 and PS417_17925 and PS417_14930 and PS417_18905 and PS417_14510 and PS417_13850 and PS417_02170 and PS417_15190 and PS417_16815 and PS417_16810 and PS417_19585 and PS417_20795 and PS417_16045 and PS417_13840 and PS417_10685
   Rhea 28361; KEGG R03990; MetaNetX MNXR95300

9. Palmitoyl-CoA:oxygen 2-oxidoreductase, EC 1.3.3.6, 1.3.8.9, 1.3.99.-, 1.3.99.3, 1.3.99.13
   FAD + H+ + Palmitoyl-CoA <-> FADH2 + (2E)-Hexadecenoyl-CoA  (cytosol)
   Genes: PS417_24590 and PS417_10685 and PS417_16990 and PS417_01080 and PS417_00580 and PS417_25975 and PS417_04135 and PS417_14420 and PS417_09185 and PS417_25965 and PS417_25960 and PS417_17925 and PS417_14930 and PS417_18905 and PS417_14510 and PS417_13850 and PS417_02170 and PS417_15190 and PS417_16815 and PS417_16810 and PS417_20795 and PS417_16045 and PS417_13840 and PS417_19585
   Rhea 30750; KEGG R01279; MetaNetX MNXR95301

10. Hexanoyl-CoA:(acceptor) 2,3-oxidoreductase, EC 1.3.3.6, 1.3.8.1, 1.3.99.-, 1.3.99.3, 1.3.99.13
   FAD + H+ + Hexanoyl-CoA <-> FADH2 + (2E)-Hexenoyl-CoA  (cytosol)
   Genes: PS417_24590 and PS417_16990 and PS417_01080 and PS417_00580 and PS417_25975 and PS417_04135 and PS417_14420 and PS417_09185 and PS417_25965 and PS417_25960 and PS417_17925 and PS417_14930 and PS417_18905 and PS417_14510 and PS417_13850 and PS417_02170 and PS417_15190 and PS417_16815 and PS417_16810 and PS417_19585 and PS417_20795 and PS417_16045 and PS417_13840 and PS417_10685
   Rhea 31210; KEGG R04751; MetaNetX MNXR109093

11. Octanoyl-CoA:oxygen 2-oxidoreductase, EC 1.3.3.6, 1.3.99.-, 1.3.99.3, 1.3.99.13
   FAD + H+ + Octanoyl-CoA <-> FADH2 + (2E)-Octenoyl-CoA  (cytosol)
   Genes: PS417_24590 and PS417_10685 and PS417_16990 and PS417_01080 and PS417_00580 and PS417_25975 and PS417_04135 and PS417_14420 and PS417_09185 and PS417_25965 and PS417_25960 and PS417_17925 and PS417_14930 and PS417_18905 and PS417_14510 and PS417_13850 and PS417_02170 and PS417_15190 and PS417_16815 and PS417_16810 and PS417_20795 and PS417_16045 and PS417_13840 and PS417_19585
   Rhea 30946; KEGG R03777; MetaNetX MNXR95304

12. acyl-CoA dehydrogenase (octanoyl-CoA)
   (2E)-Octenoyl-CoA + NADH + H+ -> Octanoyl-CoA + NAD  (cytosol)
   MetaNetX MNXR95310

Genes: PS417_19210, PS417_03145, PS417_21220, PS417_13855, PS417_10515, PS417_15175, PS417_07580, PS417_11445, PS417_12870, PS417_21195, PS417_10680, PS417_07030, PS417_22625, PS417_19590, PS417_13845, PS417_08535, PS417_24590, PS417_10685, PS417_16990, PS417_01080, PS417_00580, PS417_25975, PS417_04135, PS417_14420, PS417_09185, PS417_25965, PS417_25960, PS417_17925, PS417_14930, PS417_18905, PS417_14510, PS417_13850, PS417_02170, PS417_15190, PS417_16815, PS417_16810, PS417_20795, PS417_16045, PS417_13840, PS417_19585